Lactobacillus_SEED_model (itsamit/Type-2-diabetes): Glycerolipid metabolism
Organism: an organism or community that the file does not name
3 reactions and 7 genes.
The model file names no subsystems; reactions are grouped by the subsystem or pathway that their identifiers have in BiGG, VMH, KEGG or MetaCyc, so a group may be only a fragment of its pathway.

reaction | equation | compartment | EC | gene rule | PMID
rxn00762_c0: glycerol NAD plus 2 oxidoreductase | NAD + Glycerol <=> NADH + H+ + Glycerone | cytosol_0 | 1.1.1.6 | fig|6666666.649842.peg.91 or fig|6666666.649842.peg.91 | -
rxn00744_c0: ATP:glycerone phosphotransferase | ATP + Glycerone <=> ADP + H+ + Glycerone-phosphate | cytosol_0 | 2.7.1.29 | fig|6666666.649842.peg.2063 or fig|6666666.649842.peg.2078 | -
rxn00763_c0: Glycerol:NAD+ oxidoreductase | NAD + Glycerol <=> NADH + H+ + D-Glyceraldehyde | cytosol_0 | 1.1.1.-, 1.1.1.1, 1.1.1.21 | fig|6666666.649842.peg.388 or fig|6666666.649842.peg.1930 or fig|6666666.649842.peg.2 or fig|6666666.649842.peg.1768 | -